One subsystem of blankName (QuantitativeBiology/ai-hackathon-humangem), a genome-scale metabolic model of Homo sapiens: 32 reactions and 6 genes.

1. Acyl-[acyl-carrier-protein]:malonyl-[acyl-carrier-protein] C-acyltransferase (decarboxylating), EC 2.3.1.85, 2.3.1.179
   acetyl-[ACP] + H+ + malonyl-[ACP] → [ACP] + acetoacetyl-[ACP] + CO2  (cytosol)
   Genes: OXSM or FASN
   Evidence: PMID 11750882, 4452359, 6137188, 7567999, 7834997, 8962082

2. (3R)-3-hydroxybutanoyl-[acyl-carrier protein]:NADP+ oxidoreductase, EC 2.3.1.85, 2.3.1.86, 1.1.1.100
   acetoacetyl-[ACP] + H+ + NADPH → (R)-3-hydroxybutanoyl-[ACP] + NADP+  (cytosol)
   Genes: FASN
   Evidence: PMID 11750882, 4452359, 6137188, 7567999, 7834997, 8962082

3. (3R)-3-hydroxybutanoyl-[acyl-carrier-protein] hydro-lyase, EC 2.3.1.85, 4.2.1.59
   (R)-3-hydroxybutanoyl-[ACP] → but-2-enoyl-[ACP] + H2O  (cytosol)
   Genes: FASN
   Evidence: PMID 6137188, 8962082

4. butyryl-[acp]:NADP+ trans-2-oxidoreductase, EC 2.1.3.85, 1.3.1.39
   but-2-enoyl-[ACP] + H+ + NADPH → butyryl-[ACP] + NADP+  (cytosol)
   Genes: PECR or MECR or FASN

5. butyryl-[acyl-carrier protein]:malonyl-[acyl-carrier-protein] C-acyltransferase (decarboxylating), EC 2.3.1.85, 2.3.1.41, 2.3.1.179
   butyryl-[ACP] + H+ + malonyl-[ACP] → [ACP] + 3-oxohexanoyl-[ACP] + CO2  (cytosol)
   Genes: OXSM or FASN
   Evidence: PMID 11750882, 4452359, 6137188, 7567999, 7834997, 8962082

6. (3R)-3-hydroxyhexanoyl-[acyl-carrier-protein]:NADP+ oxidoreductase, EC 2.3.1.85, 2.3.1.86, 1.1.1.100
   3-oxohexanoyl-[ACP] + H+ + NADPH → D-3-hydroxyhexanoyl-[ACP] + NADP+  (cytosol)
   Genes: FASN
   Evidence: PMID 11750882, 4452359, 6137188, 7567999, 7834997, 8962082

7. (3R)-3-hydroxybutanoyl-[acyl-carrier-protein] hydro-lyase, EC 2.3.1.85, 4.2.1.59
   D-3-hydroxyhexanoyl-[ACP] → (2E)-hexenoyl-[ACP] + H2O  (cytosol)
   Genes: FASN
   Evidence: PMID 7567999

8. hexanoyl-[acp]:NADP+ trans-2-oxidoreductase, EC 2.3.1.85, 1.3.1.39
   (2E)-hexenoyl-[ACP] + H+ + NADPH → hexanoyl-[ACP] + NADP+  (cytosol)
   Genes: FASN
   Evidence: PMID 7567999

9. hexanoyl-[acyl-carrier protein]:malonyl-[acyl-carrier-protein] C-acyltransferase (decarboxylating), EC 2.3.1.85, 2.3.1.41, 2.3.1.179
   H+ + hexanoyl-[ACP] + malonyl-[ACP] → [ACP] + 3-oxooctanoyl-[ACP] + CO2  (cytosol)
   Genes: OXSM or FASN
   Evidence: PMID 11750882, 4452359, 6137188, 7567999, 7834997, 8962082

10. (3R)-3-hydroxyoctanoyl-[acyl-carrier-protein]:NADP+ oxidoreductase, EC 2.3.1.85, 2.3.1.86, 1.1.1.100
   3-oxooctanoyl-[ACP] + H+ + NADPH → (R)-3-hydroxyoctanoyl-[ACP] + NADP+  (cytosol)
   Genes: FASN
   Evidence: PMID 11750882, 4452359, 6137188, 7567999, 7834997, 8962082

11. (3R)-3-hydroxyoctanoyl-[acyl-carrier-protein] hydro-lyase, EC 2.3.1.85, 4.2.1.59
   (R)-3-hydroxyoctanoyl-[ACP] → (2E)-octenoyl-[ACP] + H2O  (cytosol)
   Genes: FASN
   Evidence: PMID 7567999

12. octanoyl-[acp]:NADP+ trans-2-oxidoreductase, EC 2.3.1.85, 1.3.1.39
   (2E)-octenoyl-[ACP] + H+ + NADPH → NADP+ + octanoyl-[ACP]  (cytosol)
   Genes: FASN
   Evidence: PMID 7567999

13. Octanoyl-[acyl-carrier protein]:malonyl-[acyl-carrier-protein] C-acyltransferase (decarboxylating), EC 2.3.1.85, 2.3.1.41, 2.3.1.179
   H+ + malonyl-[ACP] + octanoyl-[ACP] → [ACP] + 3-oxodecanoyl-[ACP] + CO2  (cytosol)
   Genes: OXSM or FASN
   Evidence: PMID 11750882, 4452359, 6137188, 7567999, 7834997, 8962082

14. (3R)-3-hydroxydecanoyl-[acyl-carrier-protein]:NADP+ oxidoreductase, EC 2.3.1.85, 2.3.1.86, 1.1.1.100
   3-oxodecanoyl-[ACP] + H+ + NADPH → (R)-3-hydroxydecanoyl-[ACP] + NADP+  (cytosol)
   Genes: FASN
   Evidence: PMID 11750882, 4452359, 6137188, 7567999, 7834997, 8962082

15. (3R)-3-hydroxydecanoyl-[acyl-carrier-protein] hydro-lyase, EC 2.3.1.85, 4.2.1.59
   (R)-3-hydroxydecanoyl-[ACP] → (2E)-decenoyl-[ACP] + H2O  (cytosol)
   Genes: FASN
   Evidence: PMID 7567999

16. decanoyl-[acp]:NADP+ trans-2-oxidoreductase, EC 2.3.1.85, 1.3.1.39
   (2E)-decenoyl-[ACP] + H+ + NADPH → decanoyl-[ACP] + NADP+  (cytosol)
   Genes: FASN
   Evidence: PMID 7567999

17. Decanoyl-[acyl-carrier protein]:malonyl-[acyl-carrier-protein] C-acyltransferase (decarboxylating), EC 2.3.1.85, 2.3.1.41, 2.3.1.179
   decanoyl-[ACP] + H+ + malonyl-[ACP] → [ACP] + 3-oxododecanoyl-[ACP] + CO2  (cytosol)
   Genes: OXSM or FASN
   Evidence: PMID 11750882, 4452359, 6137188, 7567999, 7834997, 8962082

18. (3R)-3-hydroxydodecanoyl-[acyl-carrier-protein]:NADP+ oxidoreductase, EC 2.3.1.85, 2.3.1.86, 1.1.1.100
   3-oxododecanoyl-[ACP] + H+ + NADPH → D-3-hydroxydodecanoyl-[ACP] + NADP+  (cytosol)
   Genes: FASN
   Evidence: PMID 11750882, 4452359, 6137188, 7567999, 7834997, 8962082

19. (3R)-3-hydroxydodecanoyl-[acyl-carrier-protein] hydro-lyase, EC 2.3.1.85, 4.2.1.59
   D-3-hydroxydodecanoyl-[ACP] → (2E)-dodecenoyl-[ACP] + H2O  (cytosol)
   Genes: FASN
   Evidence: PMID 7567999

20. dodecanoyl-[acp]:NADP+ trans-2-oxidoreductase, EC 2.3.1.85, 1.3.1.39
   (2E)-dodecenoyl-[ACP] + H+ + NADPH → dodecanoyl-[ACP] + NADP+  (cytosol)
   Genes: FASN
   Evidence: PMID 7567999

21. dodecanoyl-[acyl-carrier-protein]:malonyl-[acyl-carrier-protein] C-acyltransferase (decarboxylating), EC 2.3.1.85, 2.3.1.41, 2.3.1.179
   dodecanoyl-[ACP] + H+ + malonyl-[ACP] → [ACP] + 3-oxotetradecanoyl-[ACP] + CO2  (cytosol)
   Genes: OXSM or FASN
   Evidence: PMID 11750882, 4452359, 6137188, 7567999, 7834997, 8962082

22. (3R)-3-hydroxytetradecanoyl-[acyl-carrier-protein]:NADP+ oxidoreductase, EC 2.3.1.85, 2.3.1.86, 1.1.1.100
   3-oxotetradecanoyl-[ACP] + H+ + NADPH ⇌ HMA + NADP+  (cytosol)
   Genes: FASN
   Evidence: PMID 11750882, 4452359, 6137188, 7567999, 7834997, 8962082

23. (3R)-3-hydroxytetradecanoyl-[acyl-carrier-protein] hydro-lyase, EC 2.3.1.85, 4.2.1.59
   HMA → (2E)-tetradecenoyl-[ACP] + H2O  (cytosol)
   Genes: FASN
   Evidence: PMID 7567999

24. tetradecanoyl-[acp]:NADP+ trans-2-oxidoreductase, EC 2.3.1.85, 1.3.1.39
   (2E)-tetradecenoyl-[ACP] + H+ + NADPH → NADP+ + tetradecanoyl-[ACP]  (cytosol)
   Genes: FASN
   Evidence: PMID 7567999

25. Tetradecanoyl-[acyl-carrier protein]:malonyl-[acyl-carrier-protein] C-acyltransferase (decarboxylating), EC 2.3.1.85, 2.3.1.41, 2.3.1.179
   H+ + malonyl-[ACP] + tetradecanoyl-[ACP] → [ACP] + 3-oxohexadecanoyl-[ACP] + CO2  (cytosol)
   Genes: OXSM or FASN
   Evidence: PMID 11750882, 4452359, 6137188, 7567999, 7834997, 8962082

26. (3R)-3-hydroxypalmitoyl-[acyl-carrier-protein]:NADP+ oxidoreductase, EC 2.3.1.85, 2.3.1.86, 1.1.1.100
   3-oxohexadecanoyl-[ACP] + H+ + NADPH → (R)-3-hydroxypalmitoyl-[ACP] + NADP+  (cytosol)
   Genes: FASN
   Evidence: PMID 11750882, 4452359, 6137188, 7567999, 7834997, 8962082

27. (3R)-3-hydroxypalmitoyl-[acyl-carrier-protein] hydro-lyase, EC 2.3.1.85, 4.2.1.59
   (R)-3-hydroxypalmitoyl-[ACP] → (2E)-hexadecenoyl-[ACP] + H2O  (cytosol)
   Genes: FASN
   Evidence: PMID 7567999

28. hexadecanoyl-[acp]:NADP+ trans-2-oxidoreductase, EC 2.3.1.85, 1.3.1.39
   (2E)-hexadecenoyl-[ACP] + H+ + NADPH → hexadecanoyl-[ACP] + NADP+  (cytosol)
   Genes: FASN
   Evidence: PMID 7567999

29. acetyl-CoA:carbon-dioxide ligase (ADP-forming), EC 6.4.1.2
   acetyl-CoA + carboxybiotin-carboxyl-carrier → malonyl-CoA + apoC-lys_btn  (mitochondria)
   Genes: ACACB
   Evidence: PMID 10677481, 16721829, 17126822, 235695, 24055, 6116153, 6116159, 6116163, 6138355, 7732023, 9099716

30. MAR20112, EC 6.4.1.2
   ATP + HCO3- + apoC-lys_btn → ADP + carboxybiotin-carboxyl-carrier + H+ + Pi  (mitochondria)
   Genes: ACACB
   Evidence: PMID 10677481, 16721829, 17126822, 235695, 24055, 6116153, 6116159, 6116163, 6138355, 7732023, 9099716

31. biotin-carboxyl-carrier-protein:carbon-dioxide ligase (ADP-forming), EC 6.3.4.14
   apoC-lys_btn + ATP + HCO3- → ADP + carboxybiotin-carboxyl-carrier + H+ + Pi  (cytosol)
   Genes: ACACA

32. carboxybiotin-carboxyl-carrier-protein:acetyl-CoA carboxytransferase, EC 6.4.1.2
   acetyl-CoA + carboxybiotin-carboxyl-carrier → apoC-lys_btn + malonyl-CoA  (cytosol)
   Genes: ACACA

Subsystem: Fatty acid biosynthesis (even-chain)